Pseudomonas_E_iridis_S37_bc32__testmultiplegenomes_RAST_fbamodel_SEED_model (TheMEMOLab/SalmonMicrobialGenomeAtlas_SMGA): Valine, leucine and isoleucine biosynthesis
Organism: an organism or community that the file does not name
12 reactions and 10 genes.
The model file names no subsystems; reactions are grouped by the subsystem or pathway that their identifiers have in BiGG, VMH, KEGG or MetaCyc, so a group may be only a fragment of its pathway.

reaction | equation | compartment | EC | gene rule | PMID
2 3 Dihydroxy 3 methylpentanoate NADP plus oxidoreductase isomerizing | NADP + 2,3-Dihydroxy-3-methylvalerate <=> NADPH + H+ + (R)-3-Hydroxy-3-methyl-2-oxopentanoate | cytosol_0 | 1.1.1.86 | Pseudomonas_E_iridis_S37_bc32__testmultiplegenomes.RAST.CDS.142 | -
L-Valine:pyruvate aminotransferase | Pyruvate + L-Valine <=> L-Alanine + 3-Methyl-2-oxobutanoate | cytosol_0 | 2.6.1.66 | Pseudomonas_E_iridis_S37_bc32__testmultiplegenomes.RAST.CDS.124 | -
acetyl CoA 3 methyl 2 oxobutanoate C acetyltransferase thioester hydrolysing carboxymethyl forming | H2O + Acetyl-CoA + 3-Methyl-2-oxobutanoate => CoA + H+ + 2-Isopropylmalate | cytosol_0 | 2.3.3.13, 4.1.3.12 | Pseudomonas_E_iridis_S37_bc32__testmultiplegenomes.RAST.CDS.340 | -
2-Isopropylmalate hydro-lyase | 2-Isopropylmalate <=> H2O + 2-Isopropylmaleate | cytosol_0 | 4.2.1.33 | Pseudomonas_E_iridis_S37_bc32__testmultiplegenomes.RAST.CDS.2979 or (Pseudomonas_E_iridis_S37_bc32__testmultiplegenomes.RAST.CDS.2979 and Pseudomonas_E_iridis_S37_bc32__testmultiplegenomes.RAST.CDS.2980) or Pseudomonas_E_iridis_S37_bc32__testmultiplegenomes.RAST.CDS.2980 | -
3-Isopropylmalate hydro-lyase | 3-Isopropylmalate <=> H2O + 2-Isopropylmaleate | cytosol_0 | 4.2.1.33 | Pseudomonas_E_iridis_S37_bc32__testmultiplegenomes.RAST.CDS.2979 or (Pseudomonas_E_iridis_S37_bc32__testmultiplegenomes.RAST.CDS.2979 and Pseudomonas_E_iridis_S37_bc32__testmultiplegenomes.RAST.CDS.2980) or Pseudomonas_E_iridis_S37_bc32__testmultiplegenomes.RAST.CDS.2980 | -
3-Isopropylmalate:NAD+ oxidoreductase | NAD + 3-Isopropylmalate <=> NADH + H+ + 2-isopropyl-3-oxosuccinate | cytosol_0 | 1.1.1.85 | Pseudomonas_E_iridis_S37_bc32__testmultiplegenomes.RAST.CDS.2977 | -
2-Oxo-4-methyl-3-carboxypentanoate decarboxylation | H+ + 2-isopropyl-3-oxosuccinate => CO2 + 4MOP | cytosol_0 | - | unknown gene | -
L-Isoleucine:NAD+ oxidoreductase(deaminating) | H2O + NAD + L-Isoleucine <=> NADH + NH3 + H+ + 3MOP | cytosol_0 | 1.4.1.9 | Pseudomonas_E_iridis_S37_bc32__testmultiplegenomes.RAST.CDS.4006 | -
2 3 Dihydroxy 3 methylpentanoate hydro lyase | 2,3-Dihydroxy-3-methylvalerate => H2O + 3MOP | cytosol_0 | 4.2.1.9 | Pseudomonas_E_iridis_S37_bc32__testmultiplegenomes.RAST.CDS.5363 | -
2R 3S 3 methylmalate NAD plus oxidoreductase | NADH + CO2 + 2-Oxobutyrate <=> NAD + D-erythro-3-Methylmalate | cytosol_0 | 1.1.1.85 | Pseudomonas_E_iridis_S37_bc32__testmultiplegenomes.RAST.CDS.2977 | -
2 3 Dihydroxy 3 methylbutanoate NADP plus oxidoreductase isomerizing | NADP + 2,3-Dihydroxy-isovalerate <=> NADPH + H+ + 2-Oxo-3-hydroxyisovalerate | cytosol_0 | 1.1.1.86 | Pseudomonas_E_iridis_S37_bc32__testmultiplegenomes.RAST.CDS.142 | -
pyruvate 2 oxobutanoate acetaldehydetransferase decarboxylating | Pyruvate + H+ + 2-Oxobutyrate => CO2 + 2-Aceto-2-hydroxybutanoate | cytosol_0 | 2.2.1.6 | Pseudomonas_E_iridis_S37_bc32__testmultiplegenomes.RAST.CDS.140 or Pseudomonas_E_iridis_S37_bc32__testmultiplegenomes.RAST.CDS.141 | -

Genes: Pseudomonas_E_iridis_S37_bc32__testmultiplegenomes.RAST.CDS.340, Pseudomonas_E_iridis_S37_bc32__testmultiplegenomes.RAST.CDS.142, Pseudomonas_E_iridis_S37_bc32__testmultiplegenomes.RAST.CDS.124, Pseudomonas_E_iridis_S37_bc32__testmultiplegenomes.RAST.CDS.2979, Pseudomonas_E_iridis_S37_bc32__testmultiplegenomes.RAST.CDS.2980, Pseudomonas_E_iridis_S37_bc32__testmultiplegenomes.RAST.CDS.2977, Pseudomonas_E_iridis_S37_bc32__testmultiplegenomes.RAST.CDS.4006, Pseudomonas_E_iridis_S37_bc32__testmultiplegenomes.RAST.CDS.5363, Pseudomonas_E_iridis_S37_bc32__testmultiplegenomes.RAST.CDS.140, Pseudomonas_E_iridis_S37_bc32__testmultiplegenomes.RAST.CDS.141